2-Oxocarboxylic acid metabolism - Cohnella abietis
KEGG pathway cohn01210
Organism: Cohnella abietis (Prokaryotes > Bacteria > Bacilli > Cohnella)
Derived from the reference map by orthology, which does not show that the pathway is active here.
Class: Pathway map

2-Oxocarboxylic acids, also called 2-oxo acids and alpha-keto acids, are the most elementary set of metabolites that includes pyruvate (2-oxopropanoate), 2-oxobutanoate, oxaloacetate (2-oxosuccinate) and 2-oxoglutarate. This diagram illustrates the architecture of chain extension and modification reaction modules for 2-oxocarboxylic acids. The chain extension module RM001 is a tricarboxylic pathway where acetyl-CoA derived carbon is used to extend the chain length by one. The chain modification modules RM002 (including RM032) and RM033, together with a reductive amination step (RC00006 or RC00036), generate basic and branched-chain amino acids, respectively. The modification module RM030 is used in the biosynthesis of glucosinolates, a class of plant secondary metabolites, for conversion to oxime followed by addition of thio-glucose moiety. Furthermore, the chain extension from 2-oxoadipate to 2-oxosuberate is followed by coenzyme B biosynthesis in methonogenic archaea.

## Valine/isoleucine biosynthesis, pyruvate => valine / 2-oxobutanoate => isoleucine (module M00019, complete in this genome)
1. Pyruvate => (S)-2-Acetolactate. (S)-2-Acetolactate + CO2 <=> 2 Pyruvate (R00226, EC 2.2.1.6). Catalysed by acetolactate synthase I/II/III large subunit: ilvB (KCTCHS21_15390), KCTCHS21_21050; acetolactate synthase I/III small subunit: ilvH (KCTCHS21_15400).
2. (S)-2-Acetolactate <=> 3-Hydroxy-3-methyl-2-oxobutanoic acid (R05071, EC 1.1.1.86). Catalysed by ketol-acid reductoisomerase: ilvC2 (KCTCHS21_15410).
3. 3-Hydroxy-3-methyl-2-oxobutanoic acid => (R)-2,3-Dihydroxy-3-methylbutanoate. (R)-2,3-Dihydroxy-3-methylbutanoate + NADP+ <=> 3-Hydroxy-3-methyl-2-oxobutanoic acid + NADPH + H+ (R04440, EC 1.1.1.86). Catalysed by ketol-acid reductoisomerase: ilvC2.
  Alternative to steps 2-3: (S)-2-Acetolactate => (R)-2,3-Dihydroxy-3-methylbutanoate. (R)-2,3-Dihydroxy-3-methylbutanoate + NADP+ <=> (S)-2-Acetolactate + NADPH + H+ (R04439, EC 1.1.1.86). Catalysed by ketol-acid reductoisomerase: ilvC2.
4. (R)-2,3-Dihydroxy-3-methylbutanoate => 3-Methyl-2-oxobutanoic acid. (R)-2,3-Dihydroxy-3-methylbutanoate <=> 3-Methyl-2-oxobutanoic acid + H2O (R04441, EC 4.2.1.9). Catalysed by dihydroxy-acid dehydratase: ilvD_1 (KCTCHS21_42070), ilvD_2 (KCTCHS21_43060).
5. 3-Methyl-2-oxobutanoic acid <=> L-Valine. L-Valine + 2-Oxoglutarate <=> 3-Methyl-2-oxobutanoic acid + L-Glutamate (R01214, EC 2.6.1.42). Catalysed by branched-chain amino acid aminotransferase: ilvK (KCTCHS21_57980).
6. New starting compound: 2-Oxobutanoate => (S)-2-Aceto-2-hydroxybutanoate. Pyruvate + 2-Oxobutanoate <=> (S)-2-Aceto-2-hydroxybutanoate + CO2 (R08648, EC 2.2.1.6). Catalysed by acetolactate synthase I/II/III large subunit: ilvB, KCTCHS21_21050; acetolactate synthase I/III small subunit: ilvH.
7. (S)-2-Aceto-2-hydroxybutanoate <=> (R)-3-Hydroxy-3-methyl-2-oxopentanoate (R05069, EC 1.1.1.86). Catalysed by ketol-acid reductoisomerase: ilvC2.
8. (R)-3-Hydroxy-3-methyl-2-oxopentanoate => (R)-2,3-Dihydroxy-3-methylpentanoate. (R)-2,3-Dihydroxy-3-methylpentanoate + NADP+ <=> (R)-3-Hydroxy-3-methyl-2-oxopentanoate + NADPH + H+ (R05068, EC 1.1.1.86). Catalysed by ketol-acid reductoisomerase: ilvC2.
9. (R)-2,3-Dihydroxy-3-methylpentanoate => (S)-3-Methyl-2-oxopentanoic acid. (R)-2,3-Dihydroxy-3-methylpentanoate <=> (S)-3-Methyl-2-oxopentanoic acid + H2O (R05070, EC 4.2.1.9). Catalysed by dihydroxy-acid dehydratase: ilvD_1, ilvD_2.
10. (S)-3-Methyl-2-oxopentanoic acid <=> L-Isoleucine. L-Isoleucine + 2-Oxoglutarate <=> (S)-3-Methyl-2-oxopentanoic acid + L-Glutamate (R02199, EC 2.6.1.42). Catalysed by branched-chain amino acid aminotransferase: ilvK.

## Citrate cycle, first carbon oxidation, oxaloacetate => 2-oxoglutarate (module M00010, complete in this genome)
1. Oxaloacetate + Acetyl-CoA => Citrate. Citrate + CoA <=> Acetyl-CoA + H2O + Oxaloacetate (R00351, EC 2.3.3.5). Catalysed by 2-methylcitrate synthase: citZ (KCTCHS21_43810).
2. Citrate => Isocitrate. Citrate <=> cis-Aconitate + H2O (R01325, EC 4.2.1.3). Catalysed by aconitate hydratase A / 2-methylisocitrate dehydratase: citB (KCTCHS21_51450). Then: Isocitrate <=> cis-Aconitate + H2O (R01900, EC 4.2.1.3). Catalysed by aconitate hydratase A / 2-methylisocitrate dehydratase: citB. Alternatively: Citrate <=> Isocitrate (R01324, EC 4.2.1.3). Catalysed by aconitate hydratase A / 2-methylisocitrate dehydratase: citB.
3. Isocitrate => 2-Oxoglutarate. Isocitrate + NADP+ <=> Oxalosuccinate + NADPH + H+ (R01899, EC 1.1.1.42). Catalysed by isocitrate dehydrogenase: icd (KCTCHS21_43800). Then: Oxalosuccinate <=> 2-Oxoglutarate + CO2 (R00268, EC 1.1.1.42). Catalysed by isocitrate dehydrogenase: icd. Alternatively: Isocitrate + NADP+ <=> 2-Oxoglutarate + CO2 + NADPH + H+ (R00267, EC 1.1.1.42). Catalysed by isocitrate dehydrogenase: icd.

## Ornithine biosynthesis, glutamate => ornithine (module M00028, complete in this genome)
1. L-Glutamate => N-Acetyl-L-glutamate. Acetyl-CoA + L-Glutamate <=> CoA + N-Acetyl-L-glutamate (R00259, EC 2.3.1.1). Catalysed by amino-acid N-acetyltransferase: KCTCHS21_41570; glutamate N-acetyltransferase / amino-acid N-acetyltransferase: argJ (KCTCHS21_55180).
2. N-Acetyl-L-glutamate => N-Acetyl-L-glutamate 5-phosphate. ATP + N-Acetyl-L-glutamate <=> ADP + N-Acetyl-L-glutamate 5-phosphate (R02649, EC 2.7.2.8). Catalysed by acetylglutamate kinase: argB (KCTCHS21_55170).
3. N-Acetyl-L-glutamate 5-phosphate => N-Acetyl-L-glutamate 5-semialdehyde. N-Acetyl-L-glutamate 5-semialdehyde + Orthophosphate + NADP+ <=> N-Acetyl-L-glutamate 5-phosphate + NADPH + H+ (R03443, EC 1.2.1.38). Catalysed by N-acetyl-gamma-glutamyl-phosphate reductase: argC_1 (KCTCHS21_52640), argC_2 (KCTCHS21_55190).
4. N-Acetyl-L-glutamate 5-semialdehyde => N-Acetylornithine. N-Acetylornithine + 2-Oxoglutarate <=> N-Acetyl-L-glutamate 5-semialdehyde + L-Glutamate (R02283, EC 2.6.1.11). Catalysed by acetylornithine/N-succinyldiaminopimelate aminotransferase: argD (KCTCHS21_55160).
5. N-Acetylornithine => L-Ornithine. N-Acetylornithine + H2O <=> Acetate + L-Ornithine (R00669, EC 3.5.1.16). Catalysed by acetylornithine deacetylase: yodQ_1 (KCTCHS21_06000), yodQ_2 (KCTCHS21_59280). Alternatively: N-Acetylornithine + L-Glutamate <=> L-Ornithine + N-Acetyl-L-glutamate (R02282, EC 2.3.1.35). Catalysed by glutamate N-acetyltransferase / amino-acid N-acetyltransferase: argJ.

## Leucine biosynthesis, 2-oxoisovalerate => 2-oxoisocaproate (module M00432, complete in this genome)
1. 3-Methyl-2-oxobutanoic acid + Acetyl-CoA => alpha-Isopropylmalate. alpha-Isopropylmalate + CoA <=> Acetyl-CoA + 3-Methyl-2-oxobutanoic acid + H2O (R01213, EC 2.3.3.13). Catalysed by 2-isopropylmalate synthase: leuA_1 (KCTCHS21_12310), leuA_2 (KCTCHS21_15420), KCTCHS21_20060.
2. alpha-Isopropylmalate => (2R,3S)-3-Isopropylmalate. alpha-Isopropylmalate <=> 2-Isopropylmaleate + H2O (R03968, EC 4.2.1.33). Catalysed by 3-isopropylmalate/(R)-2-methylmalate dehydratase large subunit: leuC (KCTCHS21_26590); 3-isopropylmalate/(R)-2-methylmalate dehydratase small subunit: leuD (KCTCHS21_26600). Then: (2R,3S)-3-Isopropylmalate <=> 2-Isopropylmaleate + H2O (R04001, EC 4.2.1.33). Catalysed by 3-isopropylmalate/(R)-2-methylmalate dehydratase large subunit: leuC; 3-isopropylmalate/(R)-2-methylmalate dehydratase small subunit: leuD.
3. (2R,3S)-3-Isopropylmalate => 4-Methyl-2-oxopentanoate. (2R,3S)-3-Isopropylmalate + NAD+ <=> (2S)-2-Isopropyl-3-oxosuccinate + NADH + H+ (R04426, EC 1.1.1.85). Catalysed by 3-isopropylmalate dehydrogenase: leuB (KCTCHS21_15530). Then: 4-Methyl-2-oxopentanoate + CO2 <=> (2S)-2-Isopropyl-3-oxosuccinate (R01652). Non-enzymatic.

## Isoleucine biosynthesis, pyruvate => 2-oxobutanoate (module M00535, partly present)
1. Pyruvate => (R)-2-Methylmalate. Reaction R07399. No gene is listed for this step.
2. (R)-2-Methylmalate => 2-Methylmaleate. (R)-2-Methylmalate <=> 2-Methylmaleate + H2O (R03896, EC 4.2.1.35). Catalysed by 3-isopropylmalate/(R)-2-methylmalate dehydratase large subunit: leuC; 3-isopropylmalate/(R)-2-methylmalate dehydratase small subunit: leuD.
3. 2-Methylmaleate => D-erythro-3-Methylmalate. 2-Methylmaleate + H2O <=> D-erythro-3-Methylmalate (R03898, EC 4.2.1.35). Catalysed by 3-isopropylmalate/(R)-2-methylmalate dehydratase large subunit: leuC; 3-isopropylmalate/(R)-2-methylmalate dehydratase small subunit: leuD.
4. D-erythro-3-Methylmalate => 2-Oxobutanoate. 2-Oxobutanoate + CO2 + NADH + H+ <=> D-erythro-3-Methylmalate + NAD+ (R00994, EC 1.1.1.85). Catalysed by 3-isopropylmalate dehydrogenase: leuB.

## Further reactions
  L-Aspartate => 4-Phospho-L-aspartate. ATP + L-Aspartate <=> ADP + 4-Phospho-L-aspartate (R00480, EC 2.7.2.4). Catalysed by aspartate kinase: KCTCHS21_24630, KCTCHS21_37770.
  4-Phospho-L-aspartate => L-Aspartate 4-semialdehyde. L-Aspartate 4-semialdehyde + Orthophosphate + NADP+ <=> 4-Phospho-L-aspartate + NADPH + H+ (R02291, EC 1.2.1.11). Catalysed by aspartate-semialdehyde dehydrogenase: asd (KCTCHS21_37780).
  2-Oxoglutarate => Succinyl-CoA. 2 Reduced ferredoxin + Succinyl-CoA + CO2 + 2 H+ <=> 2 Oxidized ferredoxin + 2-Oxoglutarate + CoA (R01197, EC 1.2.7.11, 1.2.7.3). Catalysed by 2-oxoglutarate/2-oxoacid ferredoxin oxidoreductase subunit alpha: porA (KCTCHS21_37510); 2-oxoglutarate/2-oxoacid ferredoxin oxidoreductase subunit beta: KCTCHS21_37500.
  2-Oxoglutarate => Succinyl-CoA. 2-Oxoglutarate + CoA + NAD+ <=> Succinyl-CoA + CO2 + NADH + H+ (R08549, EC 1.2.1.105). Catalysed by 2-oxoglutarate dehydrogenase E1 component: odhA (KCTCHS21_47900); dihydrolipoyl dehydrogenase: bfmBC (KCTCHS21_25030), pdhD (KCTCHS21_30850); 2-oxoglutarate dehydrogenase E2 component (dihydrolipoamide succinyltransferase): odhB (KCTCHS21_47910).
  2-Oxoadipate => Glutaryl-CoA. 2-Oxoadipate + CoA + NAD+ <=> Glutaryl-CoA + CO2 + NADH + H+ (R01933, EC 1.2.1.-). Catalysed by dihydrolipoyl dehydrogenase: bfmBC, pdhD; 2-oxoglutarate dehydrogenase E2 component (dihydrolipoamide succinyltransferase): odhB.
  2-Oxoadipate <=> L-2-Aminoadipate. L-2-Aminoadipate + 2-Oxoglutarate <=> 2-Oxoadipate + L-Glutamate (R01939, EC 2.6.1.39). Catalysed by 2-aminoadipate transaminase: KCTCHS21_15430, KCTCHS21_16440.
  Pyruvate => Acetyl-CoA. Pyruvate + CoA + NAD+ <=> Acetyl-CoA + CO2 + NADH + H+ (R00209, EC 1.2.1.104). Catalysed by pyruvate dehydrogenase E1 component subunit alpha: pdhA (KCTCHS21_30820); pyruvate dehydrogenase E1 component subunit beta: KCTCHS21_30830; dihydrolipoyl dehydrogenase: bfmBC, pdhD; pyruvate dehydrogenase E2 component (dihydrolipoyllysine-residue acetyltransferase): pdhC (KCTCHS21_30840).
  Pyruvate => Acetyl-CoA. 2 Reduced ferredoxin + Acetyl-CoA + CO2 + 2 H+ <=> 2 Oxidized ferredoxin + Pyruvate + CoA (R01196, EC 1.2.7.1, 1.2.7.11). Catalysed by pyruvate ferredoxin oxidoreductase alpha subunit: KCTCHS21_30990; pyruvate ferredoxin oxidoreductase gamma subunit: KCTCHS21_30980; 2-oxoglutarate/2-oxoacid ferredoxin oxidoreductase subunit alpha: porA; 2-oxoglutarate/2-oxoacid ferredoxin oxidoreductase subunit beta: KCTCHS21_37500.
  3-Methyl-2-oxobutanoic acid => 2-Methylpropanoyl-CoA. 3-Methyl-2-oxobutanoic acid + CoA + NAD+ <=> 2-Methylpropanoyl-CoA + CO2 + NADH + H+ (R01210, EC 1.2.1.25). Catalysed by 2-oxoisovalerate dehydrogenase E1 component subunit alpha: bfmBAA (KCTCHS21_25040); 2-oxoisovalerate dehydrogenase E1 component subunit beta: bfmbAb (KCTCHS21_25050); dihydrolipoyl dehydrogenase: bfmBC, pdhD; 2-oxoisovalerate dehydrogenase E2 component (dihydrolipoyl transacylase): bfmBB (KCTCHS21_25060).
  2-Oxobutanoate => Propanoyl-CoA. 2 Oxidized ferredoxin + 2-Oxobutanoate + CoA <=> 2 Reduced ferredoxin + Propanoyl-CoA + CO2 + 2 H+ (R01199, EC 1.2.7.1). Catalysed by pyruvate ferredoxin oxidoreductase alpha subunit: KCTCHS21_30990; pyruvate ferredoxin oxidoreductase gamma subunit: KCTCHS21_30980.
  2-Oxobutanoate <=> (S)-2-Aminobutanoate. (S)-2-Aminobutanoate + 2-Oxoglutarate <=> 2-Oxobutanoate + L-Glutamate (R10991, EC 2.6.1.42). Catalysed by branched-chain amino acid aminotransferase: ilvK.
  (S)-3-Methyl-2-oxopentanoic acid => (S)-2-Methylbutanoyl-CoA. (S)-3-Methyl-2-oxopentanoic acid + CoA + NAD+ <=> (S)-2-Methylbutanoyl-CoA + CO2 + NADH + H+ (R03171, EC 1.2.1.25). Catalysed by 2-oxoisovalerate dehydrogenase E1 component subunit alpha: bfmBAA; 2-oxoisovalerate dehydrogenase E1 component subunit beta: bfmbAb; dihydrolipoyl dehydrogenase: bfmBC, pdhD; 2-oxoisovalerate dehydrogenase E2 component (dihydrolipoyl transacylase): bfmBB.
  alpha-Isopropylmalate => (2R,3S)-3-Isopropylmalate. (2R,3S)-3-Isopropylmalate <=> alpha-Isopropylmalate (R10170, EC 4.2.1.33). Catalysed by 3-isopropylmalate/(R)-2-methylmalate dehydratase large subunit: leuC; 3-isopropylmalate/(R)-2-methylmalate dehydratase small subunit: leuD.
  (2R,3S)-3-Isopropylmalate => 4-Methyl-2-oxopentanoate. (2R,3S)-3-Isopropylmalate + NAD+ <=> 4-Methyl-2-oxopentanoate + CO2 + NADH + H+ (R10052, EC 1.1.1.85). Catalysed by 3-isopropylmalate dehydrogenase: leuB.
  4-Methyl-2-oxopentanoate <=> L-Leucine. L-Leucine + 2-Oxoglutarate <=> 4-Methyl-2-oxopentanoate + L-Glutamate (R01090, EC 2.6.1.42). Catalysed by branched-chain amino acid aminotransferase: ilvK.
  4-Methyl-2-oxopentanoate => 3-Methylbutanoyl-CoA. 4-Methyl-2-oxopentanoate + CoA + NAD+ <=> 3-Methylbutanoyl-CoA + CO2 + NADH + H+ (R01651, EC 1.2.1.25). Catalysed by 2-oxoisovalerate dehydrogenase E1 component subunit alpha: bfmBAA; 2-oxoisovalerate dehydrogenase E1 component subunit beta: bfmbAb; dihydrolipoyl dehydrogenase: bfmBC, pdhD; 2-oxoisovalerate dehydrogenase E2 component (dihydrolipoyl transacylase): bfmBB.
  L-Alanine <=> Pyruvate. L-Alanine + Glyoxylate <=> Pyruvate + Glycine (R00369, EC 2.6.1.-). Catalysed by 2-aminoadipate transaminase: KCTCHS21_15430, KCTCHS21_16440.
  2-(2'-Methylthio)ethylmalic acid <=> 3-(2'-Methylthio)ethylmalic acid (R08620, EC 4.2.1.170). Catalysed by 3-isopropylmalate/(R)-2-methylmalate dehydratase large subunit: leuC.
  Links 2-Oxo-5-methylthiopentanoic acid and Homomethionine. 2-Oxo-5-methylthiopentanoic acid + L-Amino acid <=> Homomethionine + 2-Oxo acid (R08622, EC 2.6.1.-). Catalysed by branched-chain amino acid aminotransferase: ilvK.
  2-(3'-Methylthio)propylmalic acid <=> 3-(3'-Methylthio)propylmalic acid (R08624, EC 4.2.1.170). Catalysed by 3-isopropylmalate/(R)-2-methylmalate dehydratase large subunit: leuC.
  Links 2-Oxo-6-methylthiohexanoic acid and Dihomomethionine. 2-Oxo-6-methylthiohexanoic acid + L-Amino acid <=> Dihomomethionine + 2-Oxo acid (R08626, EC 2.6.1.-). Catalysed by branched-chain amino acid aminotransferase: ilvK.
  2-(4'-Methylthio)butylmalic acid <=> 3-(4'-Methylthio)butylmalic acid (R08628, EC 4.2.1.170). Catalysed by 3-isopropylmalate/(R)-2-methylmalate dehydratase large subunit: leuC.
  2-(5'-Methylthio)pentylmalic acid <=> 3-(5'-Methylthio)pentylmalic acid (R08634, EC 4.2.1.170). Catalysed by 3-isopropylmalate/(R)-2-methylmalate dehydratase large subunit: leuC.
  2-(6'-Methylthio)hexylmalic acid <=> 3-(6'-Methylthio)hexylmalic acid (R08641, EC 4.2.1.170). Catalysed by 3-isopropylmalate/(R)-2-methylmalate dehydratase large subunit: leuC.
  2-(7'-Methylthio)heptylmalic acid <=> 3-(7'-Methylthio)heptylmalic acid (R08645, EC 4.2.1.170). Catalysed by 3-isopropylmalate/(R)-2-methylmalate dehydratase large subunit: leuC.

## Modules complete in this genome
  Valine/isoleucine biosynthesis, pyruvate => valine / 2-oxobutanoate => isoleucine (M00019)
  Ornithine biosynthesis, glutamate => ornithine (M00028)
  Citrate cycle, first carbon oxidation, oxaloacetate => 2-oxoglutarate (M00010)
  Citrate cycle, second carbon oxidation, 2-oxoglutarate => oxaloacetate (M00011)
  Leucine biosynthesis, 2-oxoisovalerate => 2-oxoisocaproate (M00432)
  Pyruvate oxidation, pyruvate => acetyl-CoA (M00307)
